One subsystem of AGORA2 Bacteroides sp D1, a genome-scale metabolic model of Bacteroides sp D1, version 2.01: 14 reactions and 16 genes.

1. arabinose-5-phosphate isomerase, EC 5.3.1.13
   D-ribulose 5-phosphate(2-) <=> D-Arabinose 5-phosphate  (cytosol)
   Genes: 556258.5.peg.186
   MetaNetX MNXR300

2. altronate hydrolase, EC 4.2.1.7
   D-Altronate => 2-Dehydro-3-deoxy-D-gluconate + Water  (cytosol)
   Genes: 556258.5.peg.3782
   MetaNetX MNXR686

3. 2-dehydro-3-deoxygluconokinase, EC 2.7.1.178, 2.7.1.45
   2-Dehydro-3-deoxy-D-gluconate + ATP => 2-Dehydro-3-deoxy-D-gluconate 6-phosphate + ADP + proton  (cytosol)
   Genes: 556258.5.peg.3780

4. L-arabinose isomerase, EC 5.3.1.4
   L-arabinose <=> L-Ribulose  (cytosol)
   Genes: 556258.5.peg.1462
   MetaNetX MNXR5440

5. glucuronate isomerase (D-glucuronate), EC 5.3.1.12
   D-glucuronate <=> D-Fructuronate  (cytosol)
   Genes: 556258.5.peg.4135
   MetaNetX MNXR2849

6. Mannonate oxidoreductase, EC 1.1.1.57
   D-Mannonate + Nicotinamide adenine dinucleotide <=> D-Fructuronate + proton + Nicotinamide adenine dinucleotide - reduced  (cytosol)
   Genes: 556258.5.peg.2372 or 556258.5.peg.947
   MetaNetX MNXR3421

7. glucuronate isomerase (D-galacturonate), EC 5.3.1.12
   D-Galacturonate <=> D-Tagaturonate  (cytosol)
   Genes: 556258.5.peg.4135
   MetaNetX MNXR84894

8. tagaturonate reductase, EC 1.1.1.58
   D-Altronate + Nicotinamide adenine dinucleotide <=> proton + Nicotinamide adenine dinucleotide - reduced + D-Tagaturonate  (cytosol)
   Genes: 556258.5.peg.4133
   MetaNetX MNXR4977

9. D-mannonate hydrolyase, EC 4.2.1.8
   D-Mannonate => 2-Dehydro-3-deoxy-D-gluconate + Water  (cytosol)
   Genes: 556258.5.peg.2373 or 556258.5.peg.946
   MetaNetX MNXR3617

10. L-ribulose-5-phosphate 3-epimerase, EC 5.1.3.22, 5.-.-.-
   L-Ribulose 5-phosphate <=> L-Xylulose 5-phosphate  (cytosol)
   Genes: 556258.5.3019_38.peg
   MetaNetX MNXR5347

11. L-ribulose-phosphate 4-epimerase, EC 5.1.3.4
   L-Ribulose 5-phosphate <=> D-xylulose 5-phosphate(2-)  (cytosol)
   Genes: 556258.5.peg.1463
   MetaNetX MNXR4588

12. Rhamnulokinase, EC 2.7.1.5
   ATP + L-xylulose <=> ADP + proton + L-Xylulose 1-phosphate  (cytosol)
   Genes: 556258.5.peg.2114
   MetaNetX MNXR73818

13. UDPglucoseNAD+ oxidoreductase, EC 1.1.1.22
   Water + 2 Nicotinamide adenine dinucleotide + UDPglucose <=> 3 proton + 2 Nicotinamide adenine dinucleotide - reduced + UDP-D-glucuronate  (cytosol)
   Genes: 556258.5.peg.2877 or 556258.5.peg.4124
   MetaNetX MNXR70030

14. xylose isomerase, EC 5.3.1.5
   aldehydo-D-xylose <=> D-xylulose  (cytosol)
   Genes: 556258.5.peg.4156
   MetaNetX MNXR93714

Genes: 556258.5.peg.186, 556258.5.peg.3782, 556258.5.peg.1462, 556258.5.peg.3780, 556258.5.peg.4135, 556258.5.peg.2372, 556258.5.peg.947, 556258.5.peg.2373, 556258.5.peg.946, 556258.5.3019_38.peg, 556258.5.peg.1463, 556258.5.peg.2114, 556258.5.peg.4133, 556258.5.peg.2877, 556258.5.peg.4124, 556258.5.peg.4156

Subsystem: Pentose and glucuronate interconversions